Pathway: Citrate cycle (TCA cycle) - Staphylococcus aureus subsp. aureus ST228/18412 (MRSA)
KEGG pathway sauv00020
Organism: Staphylococcus aureus subsp. aureus ST228/18412 (MRSA) (Prokaryotes > Bacteria > Bacilli > Staphylococcus)
Genes are placed on KEGG's reference pathway by orthology. The organism may not use every step.
Class: Metabolism > Carbohydrate metabolism

The citrate cycle (TCA cycle, Krebs cycle) is an important aerobic pathway for the final steps of the oxidation of carbohydrates and fatty acids. The cycle starts with acetyl-CoA, the activated form of acetate, derived from glycolysis and pyruvate oxidation for carbohydrates and from beta oxidation of fatty acids. The two-carbon acetyl group in acetyl-CoA is transferred to the four-carbon compound of oxaloacetate to form the six-carbon compound of citrate. In a series of reactions two carbons in citrate are oxidized to CO2 and the reaction pathway supplies NADH for use in the oxidative phosphorylation and other metabolic processes. The pathway also supplies important precursor metabolites including 2-oxoglutarate. At the end of the cycle the remaining four-carbon part is transformed back to oxaloacetate. According to the genome sequence data, many organisms seem to lack genes for the full cycle, but contain genes for specific segments.

Citrate cycle (TCA cycle, Krebs cycle) (module M00009, complete in this genome)
(1) Acetyl-CoA + Oxaloacetate <=> Citrate. Citrate + CoA <=> Acetyl-CoA + H2O + Oxaloacetate (R00351, EC 2.3.3.5). Catalysed by 2-methylcitrate synthase: citZ (SAI7S6_1012370).
(2) Citrate <=> Isocitrate. Citrate <=> cis-Aconitate + H2O (R01325, EC 4.2.1.3). Catalysed by aconitate hydratase A / 2-methylisocitrate dehydratase: acnA (SAI7S6_1009700). Then: Isocitrate <=> cis-Aconitate + H2O (R01900, EC 4.2.1.3). Catalysed by aconitate hydratase A / 2-methylisocitrate dehydratase: acnA. Alternatively: Citrate <=> Isocitrate (R01324, EC 4.2.1.3). Catalysed by aconitate hydratase A / 2-methylisocitrate dehydratase: acnA.
(3) Isocitrate => 2-Oxoglutarate. Isocitrate + NADP+ <=> Oxalosuccinate + NADPH + H+ (R01899, EC 1.1.1.42). Catalysed by isocitrate dehydrogenase: icd (SAI7S6_1012360). Then: Oxalosuccinate <=> 2-Oxoglutarate + CO2 (R00268, EC 1.1.1.42). Catalysed by isocitrate dehydrogenase: icd. Alternatively: Isocitrate + NADP+ <=> 2-Oxoglutarate + CO2 + NADPH + H+ (R00267, EC 1.1.1.42). Catalysed by isocitrate dehydrogenase: icd.
(4) 2-Oxoglutarate + Enzyme N6-(lipoyl)lysine => [Dihydrolipoyllysine-residue succinyltransferase] S-succinyldihydrolipoyllysine. 2-Oxoglutarate + Thiamin diphosphate <=> 3-Carboxy-1-hydroxypropyl-ThPP + CO2 (R00621, EC 1.2.4.2). Catalysed by 2-oxoglutarate dehydrogenase E1 component: odhA (SAI7S6_1010220). Then: 3-Carboxy-1-hydroxypropyl-ThPP + Enzyme N6-(lipoyl)lysine <=> [Dihydrolipoyllysine-residue succinyltransferase] S-succinyldihydrolipoyllysine + Thiamin diphosphate (R03316, EC 1.2.4.2). Catalysed by 2-oxoglutarate dehydrogenase E1 component: odhA. Alternatively: 2-Oxoglutarate + Enzyme N6-(lipoyl)lysine <=> [Dihydrolipoyllysine-residue succinyltransferase] S-succinyldihydrolipoyllysine + CO2 (R01700, EC 1.2.4.2). Catalysed by 2-oxoglutarate dehydrogenase E1 component: odhA.
(5) [Dihydrolipoyllysine-residue succinyltransferase] S-succinyldihydrolipoyllysine <=> Succinyl-CoA + Enzyme N6-(dihydrolipoyl)lysine. Succinyl-CoA + Enzyme N6-(dihydrolipoyl)lysine <=> CoA + [Dihydrolipoyllysine-residue succinyltransferase] S-succinyldihydrolipoyllysine (R02570, EC 2.3.1.61). Catalysed by 2-oxoglutarate dehydrogenase E2 component (dihydrolipoamide succinyltransferase): odhB (SAI7S6_1010210).
(6) Enzyme N6-(dihydrolipoyl)lysine <=> Enzyme N6-(lipoyl)lysine. Enzyme N6-(dihydrolipoyl)lysine + NAD+ <=> Enzyme N6-(lipoyl)lysine + NADH + H+ (R07618, EC 1.8.1.4). Catalysed by dihydrolipoyl dehydrogenase: pdhD (SAI7S6_1007800), SAI7S6_1011060.
Alternative to steps 4-5: 2-Oxoglutarate <=> Succinyl-CoA. 2 Reduced ferredoxin + Succinyl-CoA + CO2 + 2 H+ <=> 2 Oxidized ferredoxin + 2-Oxoglutarate + CoA (R01197, EC 1.2.7.11, 1.2.7.3). Catalysed by 2-oxoglutarate/2-oxoacid ferredoxin oxidoreductase subunit alpha: SAI7S6_1009280; 2-oxoglutarate/2-oxoacid ferredoxin oxidoreductase subunit beta: SAI7S6_1009290.
(7) Succinyl-CoA <=> Succinate. ATP + Succinate + CoA <=> ADP + Orthophosphate + Succinyl-CoA (R00405, EC 6.2.1.5). Catalysed by succinyl-CoA synthetase alpha subunit: sucD (SAI7S6_1008900); succinyl-CoA synthetase beta subunit: sucC (SAI7S6_1008890).
(8) Succinate <=> Fumarate. Quinone + Succinate <=> Hydroquinone + Fumarate (R02164, EC 1.3.5.1). Catalysed by succinate dehydrogenase flavoprotein subunit: sdhA (SAI7S6_1008180); succinate dehydrogenase iron-sulfur subunit: sdhB (SAI7S6_1008190); succinate dehydrogenase cytochrome b subunit: sdhC (SAI7S6_1008170).
(9) Fumarate <=> (S)-Malate. (S)-Malate <=> Fumarate + H2O (R01082, EC 4.2.1.2). Catalysed by fumarate hydratase, class II: fumC (SAI7S6_1013720).
(10) (S)-Malate => Oxaloacetate. (S)-Malate + Quinone <=> Oxaloacetate + Hydroquinone (R00361, EC 1.1.5.4). Catalysed by malate dehydrogenase (quinone): mqo1 (SAI7S6_1017530), mqo (SAI7S6_1019470).

Pyruvate oxidation, pyruvate => acetyl-CoA (module M00307, complete in this genome)
(1) Pyruvate + Thiamin diphosphate => 2-(alpha-Hydroxyethyl)thiamine diphosphate. Pyruvate + Thiamin diphosphate <=> 2-(alpha-Hydroxyethyl)thiamine diphosphate + CO2 (R00014, EC 1.2.4.1). Catalysed by pyruvate dehydrogenase E1 component subunit alpha: pdhA (SAI7S6_1007770); pyruvate dehydrogenase E1 component subunit beta: pdhB (SAI7S6_1007780).
(2) 2-(alpha-Hydroxyethyl)thiamine diphosphate + Enzyme N6-(lipoyl)lysine <=> [Dihydrolipoyllysine-residue acetyltransferase] S-acetyldihydrolipoyllysine + Thiamin diphosphate (R03270, EC 1.2.4.1). Catalysed by pyruvate dehydrogenase E1 component subunit alpha: pdhA; pyruvate dehydrogenase E1 component subunit beta: pdhB.
(3) [Dihydrolipoyllysine-residue acetyltransferase] S-acetyldihydrolipoyllysine <=> Acetyl-CoA + Enzyme N6-(dihydrolipoyl)lysine. Acetyl-CoA + Enzyme N6-(dihydrolipoyl)lysine <=> CoA + [Dihydrolipoyllysine-residue acetyltransferase] S-acetyldihydrolipoyllysine (R02569, EC 2.3.1.12). Catalysed by pyruvate dehydrogenase E2 component (dihydrolipoyllysine-residue acetyltransferase): pdhC (SAI7S6_1007790).
Alternative to steps 1-3: Pyruvate => Acetyl-CoA. Pyruvate + CoA + NAD+ <=> Acetyl-CoA + CO2 + NADH + H+ (R00209, EC 1.2.1.104). Catalysed by pyruvate dehydrogenase E1 component subunit alpha: pdhA; pyruvate dehydrogenase E1 component subunit beta: pdhB; dihydrolipoyl dehydrogenase: pdhD, SAI7S6_1011060; pyruvate dehydrogenase E2 component (dihydrolipoyllysine-residue acetyltransferase): pdhC. Alternatively: 2 Reduced ferredoxin + Acetyl-CoA + CO2 + 2 H+ <=> 2 Oxidized ferredoxin + Pyruvate + CoA (R01196, EC 1.2.7.11). Catalysed by 2-oxoglutarate/2-oxoacid ferredoxin oxidoreductase subunit alpha: SAI7S6_1009280; 2-oxoglutarate/2-oxoacid ferredoxin oxidoreductase subunit beta: SAI7S6_1009290.
(4) Enzyme N6-(dihydrolipoyl)lysine <=> Enzyme N6-(lipoyl)lysine. Reaction R07618 (pdhD, SAI7S6_1011060), as in step 6 of module M00009.

Further reactions
Oxaloacetate => Phosphoenolpyruvate. ATP + Oxaloacetate <=> ADP + Phosphoenolpyruvate + CO2 (R00341, EC 4.1.1.49). Catalysed by phosphoenolpyruvate carboxykinase (ATP): pckA (SAI7S6_1013140).
Pyruvate => Oxaloacetate. ATP + Pyruvate + HCO3- <=> ADP + Orthophosphate + Oxaloacetate (R00344, EC 6.4.1.1). Catalysed by pyruvate carboxylase: pycA (SAI7S6_1007930).

Modules complete in this genome
Citrate cycle, first carbon oxidation, oxaloacetate => 2-oxoglutarate (M00010)
Citrate cycle, second carbon oxidation, 2-oxoglutarate => oxaloacetate (M00011)
Gluconeogenesis, oxaloacetate => fructose-6P (M00003)
Citrate cycle (TCA cycle, Krebs cycle) (M00009)
Pyruvate oxidation, pyruvate => acetyl-CoA (M00307)
